Lactobacillus rhamnosus strain Lrh31 (Tjmoutinho/Lactobacillus): Tryptophan metabolism
Organism: Lacticaseibacillus rhamnosus
4 reactions and 3 genes.
The model file names no subsystems; reactions are grouped by the subsystem or pathway that their identifiers have in BiGG, VMH, KEGG or MetaCyc, so a group may be only a fragment of its pathway.

reaction | equation | compartment | EC | gene rule | PMID
rxn03366_c: rxn03366 | H2O + NADP + 5-(2'-Formylethyl)-4,6-dihydroxypicolinate <-> NADPH + 2 H+ + 5-(2'-Carboxyethyl)-4,6-dihydroxypicolinate | cytosol | 1.2.1.- | 47715_._140_._peg_._524 | -
rxn03365_c: rxn03365 | H2O + NAD + 5-(2'-Formylethyl)-4,6-dihydroxypicolinate <-> NADH + 2 H+ + 5-(2'-Carboxyethyl)-4,6-dihydroxypicolinate | cytosol | 1.2.1.- | 47715_._140_._peg_._524 | -
rxn01418_c: 2-oxoadipate dehydrogenase complex | NAD + CoA + H+ + 2-Oxoadipate <-> NADH + CO2 + Glutaryl-CoA | cytosol | 1.2.4.2, 1.8.1.4, 2.3.1.61 | 47715_._140_._peg_._2579 | -
rxn02222_c: Indole-3-acetamide amidohydrolase | H2O + Indole-3-acetamide -> NH3 + Indoleacetate | cytosol | 3.5.1.4 | 47715_._140_._peg_._1861 | -

Genes: 47715_._140_._peg_._524, 47715_._140_._peg_._2579, 47715_._140_._peg_._1861